Bacillus_subtilis_subsp._subtilis_str._168_SEED_model (yw595/SEED): genome-scale metabolic model of Bacillus subtilis subsp. subtilis str. 168
File iBsu1103.xml in the GitHub repository yw595/SEED.

The model has 1677 reactions, 1619 metabolites and 1108 genes. Metabolites by compartment: cytosol 1136, extracellular 483.
The model file names no subsystems; reactions are grouped by the subsystem or pathway that their identifiers have in BiGG, VMH, KEGG or MetaCyc, so a group may be only a fragment of its pathway.

Subsystems (reactions, genes):
- Reactions with no subsystem: 412, 300
- Transport: 272, 255
- Exchange and demand reactions: 242, 0
- Purine metabolism: 67, 52
- Pyrimidine metabolism: 61, 40
- Fatty acid biosynthesis: 39, 15
- Cysteine and methionine metabolism: 24, 25
- Glycine, serine and threonine metabolism: 24, 25
- Arginine and proline metabolism: 24, 31
- Valine, leucine and isoleucine degradation: 22, 18
- Pentose and glucuronate interconversions: 20, 23
- Glycolysis / Gluconeogenesis: 20, 30
- Amino sugar and nucleotide sugar metabolism: 19, 16
- Phenylalanine, tyrosine and tryptophan biosynthesis: 19, 21
- Pentose phosphate pathway: 19, 18
- Fatty acid elongation: 18, 6
- Alanine, aspartate and glutamate metabolism: 17, 28
- Histidine metabolism: 17, 21
- Glyoxylate and dicarboxylate metabolism: 15, 23
- Porphyrin and chlorophyll metabolism: 13, 17
- Nicotinate and nicotinamide metabolism: 13, 13
- Citrate cycle (TCA cycle): 12, 12
- Galactose metabolism: 12, 9
- Terpenoid backbone biosynthesis: 11, 10
- Starch and sucrose metabolism: 11, 14
- Lysine biosynthesis: 10, 11
- Valine, leucine and isoleucine biosynthesis: 10, 7
- Folate biosynthesis: 10, 13
- Pantothenate and CoA biosynthesis: 10, 12
- Riboflavin metabolism: 9, 10
- Ubiquinone and other terpenoid-quinone biosynthesis: 9, 11
- Glycerophospholipid metabolism: 9, 7
- Pyruvate metabolism: 9, 17
- Butanoate metabolism: 7, 9
- Fructose and mannose metabolism: 7, 7
- Propanoate metabolism: 7, 7
- Thiamine metabolism: 7, 10
- Methane metabolism: 7, 8
- One carbon pool by folate: 7, 4
- Lysine degradation: 5, 8
- Streptomycin biosynthesis: 5, 6
- Inositol phosphate metabolism: 5, 4
- Ascorbate and aldarate metabolism: 4, 3
- Metabolism of xenobiotics by cytochrome P450: 4, 1
- Naphthalene degradation: 4, 2
- Glycerolipid metabolism: 4, 10
- Synthesis and degradation of ketone bodies: 4, 5
- Biotin metabolism: 4, 4
- Phenylalanine metabolism: 4, 5
- Nitrogen metabolism: 4, 6
- Peptidoglycan biosynthesis: 4, 4
- Fatty Acid Degradation: 3, 6
- Sulfur metabolism: 3, 5
- Carotenoid biosynthesis: 3, 1
- superpathway of chorismate metabolism: 3, 4
- beta-Alanine metabolism: 3, 3
- Biosynthesis of siderophore group nonribosomal peptides: 3, 4
- D-Glutamine and D-glutamate metabolism: 3, 3
- Taurine and hypotaurine metabolism: 2, 2
- Carbon fixation in photosynthetic organisms: 2, 2
- Tyrosine metabolism: 2, 1
- Lipoic acid metabolism: 2, 1
- long-chain fatty acid activation: 2, 6
- Xylene degradation: 2, 2
- Primary bile acid biosynthesis: 2, 1
- Glutathione metabolism: 2, 4
- Aminobenzoate degradation: 2, 2
- Penicillin and cephalosporin biosynthesis: 2, 4
- Vitamin B6 metabolism: 2, 1
- D-Alanine metabolism: 2, 2
- muropeptide degradation: 2, 2
- Tryptophan metabolism: 1, 1
- Polycyclic aromatic hydrocarbon degradation: 1, 1
- ATP biosynthesis: 1, 9
- sedoheptulose bisphosphate bypass: 1, 1
- superpathway of branched chain amino acid biosynthesis: 1, 1
- poly(ribitol phosphate) wall teichoic acid biosynthesis I (B. subtilis): 1, 1
- spermine and spermidine degradation I: 1, 1
- Butirosin and neomycin biosynthesis: 1, 5
- arsenic detoxification (mammals): 1, 3
- pentose phosphate pathway (oxidative branch) I: 1, 1
- S-adenosyl-L-methionine cycle I: 1, 1
- superoxide radicals degradation: 1, 3
- molybdenum cofactor biosynthesis: 1, 3
- Cyanoamino acid metabolism: 1, 1
- rutin degradation: 1, 1
- TCA cycle IV (2-oxoglutarate decarboxylase): 1, 1
- arachidonate metabolites biosynthesis: 1, 1
- superpathway of purine nucleotides de novo biosynthesis II: 1, 1
- Tropane, piperidine and pyridine alkaloid biosynthesis: 1, 0
- L-lysine biosynthesis I: 1, 1
- Benzoate degradation: 1, 1
- aminopropanol phosphate biosynthesis II: 1, 0
- tetrahydropteridine recycling: 1, 4
- dipicolinate biosynthesis: 1, 2
- Dioxin degradation: 1, 1
- 1,3-propanediol biosynthesis (engineered): 1, 2
- enterobacterial common antigen biosynthesis: 1, 1
- vancomycin resistance I: 1, 1
- glycerol degradation I: 1, 1
- ophiobolin F biosynthesis: 1, 2
- Chlorocyclohexane and chlorobenzene degradation: 1, 1
- Carbon fixation pathways in prokaryotes: 1, 3
- pyruvate fermentation to hexanol (engineered): 1, 3
- (aminomethyl)phosphonate degradation: 1, 2
- acetoin degradation: 1, 4
- superpathway of phospholipid biosynthesis I (bacteria): 1, 2
- Styrene degradation: 1, 1
- D-arabinose degradation II: 1, 1

Biomass reaction Biomass: 105 H2O + 105.003 ATP + 0.01822 NAD + 0.0002367 NADPH + 0.001053 NADP + 0.000127618 CoA + 0.0008548 PPi + 0.005253 AMP + 0.0002215 GDP + 0.0004883 GTP + 0.001153 CMP + 0.0006105 CTP + 0.002983 Ca2+ + 0.0002924 CDP + 0.0005939 GMP + 0.000206831 10-Formyltetrahydrofolate + 0.6576 K+ + 0.09474 Mg_Mg + 0.003209 fe3 + 0.00014977 mql7 + 0.026 DNA + 0.0655 mRNA + 0.5284 Protein + 0.000273109 ACP + 0.2242 Cell wall of B. subtilis + 0.0304 Lipoteichoic acid content + 0.076 Lipid composition of B. subtilis => 104.997 ADP + 104.987 Phosphate + Biomass + 0.000273109 apo-ACP